One subsystem of bin64.mdl (vicru93/Community-scale-metabolic-modelling-in-AD), a genome-scale metabolic model of an organism or community that the file does not name: 23 reactions and 40 genes.
The model file names no subsystems; reactions are grouped by the subsystem or pathway that their identifiers have in BiGG, VMH, KEGG or MetaCyc, so a group may be only a fragment of its pathway.

- ATP + H+ + Cob(I)yrinate diamide → Triphosphate + Adenosyl cobyrinate diamide in the cytosol. ATP:cob(I)yrinic acid-a,c-diamide Cobeta-adenosyltransferase (EC 2.5.1.17), encoded by bin64.fa_assembly.RAST.CDS.916 and bin64.fa_assembly.RAST.CDS.333_mRNA and bin64.fa_assembly.RAST.CDS.333 and bin64.fa_assembly.RAST.CDS.916_mRNA.
- 2 ATP + Reduced-Flavoproteins + 2 Cbi(II) ⇌ 3 H+ + 2 Triphosphate + 2 Adenosyl cobinamide + Oxidized-Flavoproteins in the cytosol. [c0] (EC 2.5.1.17), encoded by bin64.fa_assembly.RAST.CDS.916 and bin64.fa_assembly.RAST.CDS.333_mRNA and bin64.fa_assembly.RAST.CDS.333 and bin64.fa_assembly.RAST.CDS.916_mRNA.
- ATP + Cbl ⇌ Calomide + Triphosphate in the cytosol. ATP:cob(I)alamin Co-beta-adenosyltransferase (EC 2.5.1.17), encoded by bin64.fa_assembly.RAST.CDS.916 and bin64.fa_assembly.RAST.CDS.333_mRNA and bin64.fa_assembly.RAST.CDS.333 and bin64.fa_assembly.RAST.CDS.916_mRNA.
- alpha-Ribazole + Adenosylcobinamide-GDP ⇌ H+ + GMP + Calomide in the cytosol. Adenosylcobalamin 5'-phosphate synthase (EC 2.7.8.26), encoded by bin64.fa_assembly.RAST.CDS.1715_mRNA and bin64.fa_assembly.RAST.CDS.319 and bin64.fa_assembly.RAST.CDS.1715 and bin64.fa_assembly.RAST.CDS.319_mRNA.
- ATP + Adenosyl cobinamide → ADP + H+ + Adenosyl cobinamide phosphate in the cytosol. Adenosyl cobinamide kinase (EC 2.7.1.156), encoded by bin64.fa_assembly.RAST.CDS.1713 and bin64.fa_assembly.RAST.CDS.316.
- GTP + Adenosyl cobinamide phosphate → PPi + H+ + Adenosylcobinamide-GDP in the cytosol. Adenosyl cobinamide phosphate guanyltransferase (EC 2.7.7.62), encoded by bin64.fa_assembly.RAST.CDS.1713 and bin64.fa_assembly.RAST.CDS.316.
- GTP + Adenosyl cobinamide → GDP + H+ + Adenosyl cobinamide phosphate in the cytosol. rxn04413 (EC 2.7.1.156), encoded by bin64.fa_assembly.RAST.CDS.1713 and bin64.fa_assembly.RAST.CDS.316.
- 4 H2O + 4 ATP + 4 L-Glutamine + Adenosyl cobyrinate diamide → 4 ADP + 4 Phosphate + 4 L-Glutamate + 4 H+ + Adenosylcobyric acid in the cytosol. adenosylcobyric acid synthase (glutamine-hydrolysing) (EC 6.3.5.10), encoded by bin64.fa_assembly.RAST.CDS.1717 and bin64.fa_assembly.RAST.CDS.1717_mRNA and bin64.fa_assembly.RAST.CDS.317 and bin64.fa_assembly.RAST.CDS.317_mRNA.
- ATP + (R)-1-Aminopropan-2-yl phosphate + Adenosylcobyric acid → ADP + Phosphate + H+ + Adenosyl cobinamide phosphate in the cytosol. adenosylcobyric acid:(R)-1-aminopropan-2-yl phosphate ligase (EC 6.3.1.10), encoded by bin64.fa_assembly.RAST.CDS.318 and bin64.fa_assembly.RAST.CDS.1719 and bin64.fa_assembly.RAST.CDS.318_mRNA and bin64.fa_assembly.RAST.CDS.1719_mRNA.
- ATP + 1-Aminopropan-2-ol + Adenosylcobyric acid → ADP + Phosphate + H+ + Adenosyl cobinamide in the cytosol. adenosylcobyric acid:(R)-1-aminopropan-2-ol ligase (ADP-forming) (EC 6.3.1.10), encoded by bin64.fa_assembly.RAST.CDS.318 and bin64.fa_assembly.RAST.CDS.1719 and bin64.fa_assembly.RAST.CDS.318_mRNA and bin64.fa_assembly.RAST.CDS.1719_mRNA.
- 2 5-Aminolevulinate → 2 H2O + H+ + Porphobilinogen in the cytosol. 5-aminolevulinate hydro-lyase (adding 5-aminolevulinate and cyclizing; porphobilinogen-forming) (EC 4.2.1.24), encoded by bin64.fa_assembly.RAST.CDS.234 and bin64.fa_assembly.RAST.CDS.234_mRNA.
- H2O + 4 Porphobilinogen → 4 NH3 + Hydroxymethylbilane in the cytosol. porphobilinogen:(4-[2-carboxyethyl]-3-[carboxymethyl]pyrrol-2-yl)methyltransferase (hydrolysing) (EC 4.3.1.8, 2.5.1.61), encoded by bin64.fa_assembly.RAST.CDS.237_mRNA and bin64.fa_assembly.RAST.CDS.237.
- Hydroxymethylbilane ⇌ H2O + UroporphyrinogenIII in the cytosol. Hydroxymethylbilane hydro-lyase(cyclizing) (EC 4.2.1.75), encoded by bin64.fa_assembly.RAST.CDS.236.
- 4 H+ + UroporphyrinogenIII → 4 CO2 + CoproporphyrinogenIII in the cytosol. Uroporphyrinogen-III carboxy-lyase (EC 4.1.1.37), no gene assigned.
- CoproporphyrinogenIII + 2 S-Adenosyl-L-methionine → 2 CO2 + 2 L-Methionine + ProtoporphyrinogenIX + 2 5'-Deoxyadenosine in the cytosol. coproporphyrinogen-III:S-adenosyl-L-methionine oxidoreductase(decarboxylating) (EC 1.3.99.22, 1.3.98.3), no gene assigned.
- NAD + Precorrin 2 ⇌ NADH + 2 H+ + Sirohydrochlorin in the cytosol. S-Adenosyl-L-methionine:uroporphyrin-III C-methyltransferase (EC 1.3.1.76), encoded by bin64.fa_assembly.RAST.CDS.239.
- 2 H+ + Siroheme ⇌ Sirohydrochlorin + Fe2+ in the cytosol. S-Adenosyl-L-methionine:uroporphyrin-III C-methyltransferase (EC 4.99.1.4), encoded by bin64.fa_assembly.RAST.CDS.239.
- Protoporphyrin + Fe2+ → Heme + 2 H+ in the cytosol. protoheme ferro-lyase (protoporphyrin-forming) (EC 4.99.1.1), no gene assigned.
- H+ + L-Threonine phosphate → CO2 + (R)-1-Aminopropan-2-yl phosphate in the cytosol. L-threonine-O-3-phosphate carboxy-lyase (EC 4.1.1.81), encoded by bin64.fa_assembly.RAST.CDS.1718 and bin64.fa_assembly.RAST.CDS.320 and bin64.fa_assembly.RAST.CDS.1718_mRNA and bin64.fa_assembly.RAST.CDS.320_mRNA.
- 5-Aminolevulinate ⇌ L-Glutamate1-semialdehyde in the cytosol. (S)-4-Amino-5-oxopentanoate 4,5-aminomutase (EC 5.4.3.8), encoded by bin64.fa_assembly.RAST.CDS.229 and bin64.fa_assembly.RAST.CDS.230_mRNA and bin64.fa_assembly.RAST.CDS.230 and bin64.fa_assembly.RAST.CDS.229_mRNA.
- ATP + H+ + Cobinamide → Triphosphate + Adenosyl cobinamide in the cytosol. ATP:cobinamide Cobeta-adenosyltransferase (EC 2.5.1.17), encoded by bin64.fa_assembly.RAST.CDS.916 and bin64.fa_assembly.RAST.CDS.333_mRNA and bin64.fa_assembly.RAST.CDS.333 and bin64.fa_assembly.RAST.CDS.916_mRNA.
- Nicotinate ribonucleotide + Dimethylbenzimidazole ⇌ H+ + Niacin + alpha-Ribazole 5'-phosphate in the cytosol. Nicotinate-nucleotide:dimethylbenzimidazole phospho-D-ribosyltransferase (EC 2.4.2.21), encoded by bin64.fa_assembly.RAST.CDS.1714_mRNA and bin64.fa_assembly.RAST.CDS.1629_mRNA and bin64.fa_assembly.RAST.CDS.1714 and bin64.fa_assembly.RAST.CDS.1629.
- H2O + alpha-Ribazole 5'-phosphate → Phosphate + alpha-Ribazole in the cytosol. alpha-ribazole 5-phosphate phosphatase (EC 3.1.3.73), encoded by bin64.fa_assembly.RAST.CDS.321 and bin64.fa_assembly.RAST.CDS.321_mRNA and bin64.fa_assembly.RAST.CDS.1716 and bin64.fa_assembly.RAST.CDS.1716_mRNA.

Genes: bin64.fa_assembly.RAST.CDS.318, bin64.fa_assembly.RAST.CDS.1719, bin64.fa_assembly.RAST.CDS.318_mRNA, bin64.fa_assembly.RAST.CDS.1719_mRNA, bin64.fa_assembly.RAST.CDS.237_mRNA, bin64.fa_assembly.RAST.CDS.237, bin64.fa_assembly.RAST.CDS.236, bin64.fa_assembly.RAST.CDS.916, bin64.fa_assembly.RAST.CDS.333_mRNA, bin64.fa_assembly.RAST.CDS.333, bin64.fa_assembly.RAST.CDS.916_mRNA, bin64.fa_assembly.RAST.CDS.234, bin64.fa_assembly.RAST.CDS.234_mRNA, bin64.fa_assembly.RAST.CDS.239, bin64.fa_assembly.RAST.CDS.1718, bin64.fa_assembly.RAST.CDS.320, bin64.fa_assembly.RAST.CDS.1718_mRNA, bin64.fa_assembly.RAST.CDS.320_mRNA, bin64.fa_assembly.RAST.CDS.1713, bin64.fa_assembly.RAST.CDS.316, bin64.fa_assembly.RAST.CDS.229, bin64.fa_assembly.RAST.CDS.230_mRNA, bin64.fa_assembly.RAST.CDS.230, bin64.fa_assembly.RAST.CDS.229_mRNA, bin64.fa_assembly.RAST.CDS.1717, bin64.fa_assembly.RAST.CDS.1717_mRNA, bin64.fa_assembly.RAST.CDS.317, bin64.fa_assembly.RAST.CDS.317_mRNA, bin64.fa_assembly.RAST.CDS.321, bin64.fa_assembly.RAST.CDS.321_mRNA, bin64.fa_assembly.RAST.CDS.1716, bin64.fa_assembly.RAST.CDS.1716_mRNA, bin64.fa_assembly.RAST.CDS.1715_mRNA, bin64.fa_assembly.RAST.CDS.319, bin64.fa_assembly.RAST.CDS.1715, bin64.fa_assembly.RAST.CDS.319_mRNA, bin64.fa_assembly.RAST.CDS.1714_mRNA, bin64.fa_assembly.RAST.CDS.1629_mRNA, bin64.fa_assembly.RAST.CDS.1714, bin64.fa_assembly.RAST.CDS.1629

Subsystem: Porphyrin and chlorophyll metabolism